A KEGG organism pathway
Organism: Rissa tridactyla (black-legged kittiwake) (Eukaryotes > Animals > Birds > other Neoaves)
Genes are placed on KEGG's reference pathway by orthology. The organism may not use every step.

[Reactions]
  Sulfate => Adenylyl sulfate. ATP + Sulfate <=> Diphosphate + Adenylyl sulfate (R00529, EC 2.7.7.4). Catalysed by 3'-phosphoadenosine 5'-phosphosulfate synthase: PAPSS1 (128910287), PAPSS2 (128910769).
  Adenylyl sulfate => 3'-Phosphoadenylyl sulfate. ATP + Adenylyl sulfate <=> ADP + 3'-Phosphoadenylyl sulfate (R00509, EC 2.7.1.25). Catalysed by 3'-phosphoadenosine 5'-phosphosulfate synthase: PAPSS1, PAPSS2.

Name of this pathway: Sulfur cycle - Rissa tridactyla (black-legged kittiwake)
KEGG pathway rtd01320
Class: Pathway map

Sulfur is one of the six most common chemical elements CHNOPS that constitute living organisms. This map shows a biogeochemical cycle of sulfur compounds and how different microorganisms are responsible for chemical transformations under different environments including atmospheric, hydrospheric and lithospheric environments. Details of chemical reactions and responsible enzymes are shown in map00920 for Sulfur metabolism. Here chemical transformations are represented by KEGG modules, including sulfur reduction from elemental sulfur to hydrogen sulfide by sulfur-reducing bacteria and archaea, sulfide oxidation from hydrogen sulfide to elemental sulfur by sulfur-oxidizing phototrophs, sulfur oxidataion from thiosulfate to sulfate by sulfur-oxidizing chemotrophs, dissimilatory sulfate reduction by sulfate-reducing bacteria and archaea, and assimilatory sulfate reduction by both prokaryotes and eukaryotes excluding animals.
